iEco1335_W3110 (laurashub/BMI206IndividualProject): Alanine and Aspartate Metabolism
Organism: an organism or community that the file does not name
10 reactions and 12 genes.

- L-Alanine <=> D-Alanine in the cytosol. alanine racemase (EC 5.1.1.1), encoded by (ECK4045) or (ECK1178).
- D-Alanine + FAD + H2O => FADH2 + Ammonium + Pyruvate in the cytosol. D-Amino acid dehydrogenase (EC 1.4.99.1), encoded by ECK1177.
- 2-Oxoglutarate + L-Alanine <=> L-Glutamate + Pyruvate in the cytosol. L-alanine transaminase (EC 2.6.1.2), encoded by NONE.
- 2-Oxoglutarate + L-Aspartate <=> L-Glutamate + Oxaloacetate in the cytosol. aspartate transaminase (EC 2.6.1.1), encoded by ECK0919.
- L-Asparagine + H2O => L-Aspartate + Ammonium in the periplasm. L-asparaginase (EC 3.5.1.1), encoded by ECK2952.
- 3-Methyl-2-oxobutanoate + L-Alanine => Pyruvate + L-Valine in the cytosol. Valine-pyruvate aminotransferase (EC 2.6.1.66), encoded by ECK3561.
- L-Asparagine + H2O => L-Aspartate + Ammonium in the cytosol. L-asparaginase (EC 3.5.1.1), encoded by (ECK1765) or (ECK0818).
- L-Aspartate + ATP + L-Glutamine + H2O => AMP + L-Asparagine + L-Glutamate + H+ + Diphosphate in the cytosol. asparagine synthase (glutamine-hydrolysing) (EC 6.3.5.4), encoded by ECK0662.
- L-Aspartate + ATP + Ammonium => AMP + L-Asparagine + H+ + Diphosphate in the cytosol. asparagine synthetase (EC 6.3.1.1), encoded by ECK3738.
- L-Aspartate => Fumarate + Ammonium in the cytosol. L-aspartase (EC 4.3.1.1), encoded by ECK4133.

Genes: ECK4045, ECK1178, NONE, ECK1765, ECK0818, ECK2952, ECK0662, ECK3738, ECK4133, ECK0919, ECK1177, ECK3561